# Biosynthesis of cofactors - Capnocytophaga sp. H2931
KEGG pathway capq01240
Organism: Capnocytophaga sp. H2931 (Prokaryotes > Bacteria > Bacteroidota > Capnocytophaga)
Derived from the reference map by orthology, which does not show that the pathway is active here.
Class: Pathway map

## Heme biosynthesis, plants and bacteria, glutamate => heme (module M00121, complete in this genome)
1. L-Glutamate => L-Glutamyl-tRNA(Glu). tRNA(Glu) + L-Glutamate + ATP <=> L-Glutamyl-tRNA(Glu) + Diphosphate + AMP (R05578, EC 6.1.1.17). Catalysed by glutamyl-tRNA synthetase: CGC52_03465.
2. L-Glutamyl-tRNA(Glu) => (S)-4-Amino-5-oxopentanoate. L-Glutamyl-tRNA(Glu) + NADPH + H+ <=> (S)-4-Amino-5-oxopentanoate + tRNA(Glu) + NADP+ (R04109, EC 1.2.1.70). Catalysed by glutamyl-tRNA reductase: hemA (CGC52_08570).
3. (S)-4-Amino-5-oxopentanoate => 5-Aminolevulinate. 5-Aminolevulinate <=> (S)-4-Amino-5-oxopentanoate (R02272, EC 5.4.3.8). Catalysed by glutamate-1-semialdehyde 2,1-aminomutase: hemL (CGC52_10165).
4. 5-Aminolevulinate => Porphobilinogen. 2 5-Aminolevulinate <=> Porphobilinogen + 2 H2O (R00036, EC 4.2.1.24). Catalysed by porphobilinogen synthase: CGC52_07500.
5. Porphobilinogen => Hydroxymethylbilane. 4 Porphobilinogen + H2O <=> Hydroxymethylbilane + 4 Ammonia (R00084, EC 2.5.1.61). Catalysed by hydroxymethylbilane synthase: CGC52_08260.
6. Hydroxymethylbilane => Uroporphyrinogen III. Hydroxymethylbilane <=> Uroporphyrinogen III + H2O (R03165, EC 4.2.1.75). Catalysed by uroporphyrinogen-III synthase: CGC52_05995, CGC52_08470.
7. Uroporphyrinogen III => Coproporphyrinogen III. Uroporphyrinogen III <=> Coproporphyrinogen III + 4 CO2 (R03197, EC 4.1.1.37). Catalysed by uroporphyrinogen decarboxylase: hemE (CGC52_00600).
8. Coproporphyrinogen III => Protoporphyrinogen IX. Coproporphyrinogen III + 2 S-Adenosyl-L-methionine <=> Protoporphyrinogen IX + 2 CO2 + 2 L-Methionine + 2 5'-Deoxyadenosine (R06895, EC 1.3.98.3). Catalysed by oxygen-independent coproporphyrinogen III oxidase: hemN (CGC52_02340).
9. Protoporphyrinogen IX => Protoporphyrin. Protoporphyrinogen IX + 3 Quinone <=> Protoporphyrin + 3 Hydroquinone (R09489, EC 1.3.5.3). Catalysed by menaquinone-dependent protoporphyrinogen oxidase: CGC52_01695.
10. Protoporphyrin => Heme. Protoporphyrin + Fe2+ <=> Heme + 2 H+ (R00310, EC 4.98.1.1). Catalysed by protoporphyrin/coproporphyrin ferrochelatase: CGC52_01690.

## Pyrimidine ribonucleotide biosynthesis, UMP => UDP/UTP,CDP/CTP (module M00052, complete in this genome)
1. UMP <=> UDP. ATP + UMP <=> ADP + UDP (R00158, EC 2.7.4.22). Catalysed by uridylate kinase: CGC52_02495.
2. UDP <=> UTP. ATP + UDP <=> ADP + UTP (R00156, EC 2.7.4.6). Catalysed by nucleoside-diphosphate kinase: CGC52_07700.
3. UTP => CTP. ATP + UTP + Ammonia <=> ADP + Orthophosphate + CTP (R00571, EC 6.3.4.2). Catalysed by CTP synthase: CGC52_01685. Alternatively: ATP + UTP + L-Glutamine + H2O <=> ADP + Orthophosphate + CTP + L-Glutamate (R00573, EC 6.3.4.2). Catalysed by CTP synthase: CGC52_01685.
4. CTP <=> CDP. ATP + CDP <=> ADP + CTP (R00570, EC 2.7.4.6). Catalysed by nucleoside-diphosphate kinase: CGC52_07700.

## Coenzyme A biosynthesis, pantothenate => CoA (module M00120, complete in this genome)
1. Pantothenate => D-4'-Phosphopantothenate. ATP + Pantothenate <=> ADP + D-4'-Phosphopantothenate (R03018, EC 2.7.1.33). Catalysed by type III pantothenate kinase: CGC52_03915.
2. D-4'-Phosphopantothenate => (R)-4'-Phosphopantothenoyl-L-cysteine. CTP + D-4'-Phosphopantothenate + L-Cysteine <=> CMP + Diphosphate + (R)-4'-Phosphopantothenoyl-L-cysteine (R04231, EC 6.3.2.5). Catalysed by phosphopantothenoylcysteine decarboxylase / phosphopantothenate---cysteine ligase: coaBC (CGC52_02280).
3. (R)-4'-Phosphopantothenoyl-L-cysteine => Pantetheine 4'-phosphate. (R)-4'-Phosphopantothenoyl-L-cysteine <=> Pantetheine 4'-phosphate + CO2 (R03269, EC 4.1.1.36). Catalysed by phosphopantothenoylcysteine decarboxylase / phosphopantothenate---cysteine ligase: coaBC.
4. Pantetheine 4'-phosphate => Dephospho-CoA. ATP + Pantetheine 4'-phosphate <=> Diphosphate + Dephospho-CoA (R03035, EC 2.7.7.3). Catalysed by pantetheine-phosphate adenylyltransferase: CGC52_00100.
5. Dephospho-CoA => CoA. ATP + Dephospho-CoA <=> ADP + CoA (R00130, EC 2.7.1.24). Catalysed by dephospho-CoA kinase: CGC52_10185.

## Biotin biosynthesis, pimeloyl-ACP/CoA => biotin (module M00123, complete in this genome)
1. Pimeloyl-[acyl-carrier protein] => 8-Amino-7-oxononanoate. Pimeloyl-[acyl-carrier protein] + L-Alanine <=> 8-Amino-7-oxononanoate + Acyl-carrier protein + CO2 (R10124, EC 2.3.1.47). Catalysed by 8-amino-7-oxononanoate synthase: CGC52_05400.
2. New starting compound: Pimeloyl-CoA => 8-Amino-7-oxononanoate. Pimeloyl-CoA + L-Alanine <=> 8-Amino-7-oxononanoate + CoA + CO2 (R03210, EC 2.3.1.47). Catalysed by 8-amino-7-oxononanoate synthase: CGC52_05400.
3. 8-Amino-7-oxononanoate => 7,8-Diaminononanoate. S-Adenosyl-L-methionine + 8-Amino-7-oxononanoate <=> S-Adenosyl-4-methylthio-2-oxobutanoate + 7,8-Diaminononanoate (R03231, EC 2.6.1.62). Catalysed by adenosylmethionine---8-amino-7-oxononanoate aminotransferase: bioA (CGC52_00660).
4. 7,8-Diaminononanoate => Dethiobiotin. ATP + 7,8-Diaminononanoate + CO2 <=> ADP + Orthophosphate + Dethiobiotin (R03182, EC 6.3.3.3). Catalysed by dethiobiotin synthetase: bioD (CGC52_07465).
5. Dethiobiotin => Biotin. Dethiobiotin + Sulfur donor + 2 S-Adenosyl-L-methionine + 2 e- + 2 H+ <=> Biotin + 2 L-Methionine + 2 5'-Deoxyadenosine (R01078, EC 2.8.1.6). Catalysed by biotin synthase: bioB (CGC52_03690).

## Adenine ribonucleotide biosynthesis, IMP => ADP,ATP (module M00049, complete in this genome)
1. IMP => N6-(1,2-Dicarboxyethyl)-AMP. GTP + IMP + L-Aspartate <=> GDP + Orthophosphate + N6-(1,2-Dicarboxyethyl)-AMP (R01135, EC 6.3.4.4). Catalysed by adenylosuccinate synthase: CGC52_00845.
2. N6-(1,2-Dicarboxyethyl)-AMP => AMP. N6-(1,2-Dicarboxyethyl)-AMP <=> Fumarate + AMP (R01083, EC 4.3.2.2). Catalysed by adenylosuccinate lyase: CGC52_02350.
3. AMP => ADP. ATP + AMP <=> 2 ADP (R00127, EC 2.7.4.3). Catalysed by adenylate kinase: CGC52_07015.
4. ADP => ATP. ATP + NDP <=> ADP + Nucleoside triphosphate (R00331, EC 2.7.4.6). Catalysed by nucleoside-diphosphate kinase: CGC52_07700.

## C1-unit interconversion, prokaryotes (module M00140, complete in this genome)
1. Tetrahydrofolate => 5,10-Methylenetetrahydrofolate. 5,10-Methylenetetrahydrofolate + Glycine + H2O <=> Tetrahydrofolate + L-Serine (R00945, EC 2.1.2.1). Catalysed by glycine hydroxymethyltransferase: glyA (CGC52_00540).
2. 5,10-Methylenetetrahydrofolate <=> 5,10-Methenyltetrahydrofolate. 5,10-Methylenetetrahydrofolate + NADP+ <=> 5,10-Methenyltetrahydrofolate + NADPH (R01220, EC 1.5.1.5). Catalysed by methylenetetrahydrofolate dehydrogenase (NADP+) / methenyltetrahydrofolate cyclohydrolase: CGC52_10300.
3. 5,10-Methenyltetrahydrofolate <=> 10-Formyltetrahydrofolate. 5,10-Methenyltetrahydrofolate + H2O <=> 10-Formyltetrahydrofolate + H+ (R01655, EC 3.5.4.9). Catalysed by methylenetetrahydrofolate dehydrogenase (NADP+) / methenyltetrahydrofolate cyclohydrolase: CGC52_10300.
4. 10-Formyltetrahydrofolate => Tetrahydrofolate. Tetrahydrofolate + Formate + ATP <=> ADP + Orthophosphate + 10-Formyltetrahydrofolate (R00943, EC 6.3.4.3). Catalysed by formate--tetrahydrofolate ligase: CGC52_07060.

## Lipoic acid biosynthesis, plants and bacteria, octanoyl-ACP => dihydrolipoyl-E2/H (module M00881, complete in this genome)
1. Octanoyl-[acp] => [Lipoyl-carrier protein E2]-N6-octanoyl-L-lysine. Octanoyl-[acp] + Lipoyl-carrier protein E2 <=> [Lipoyl-carrier protein E2]-N6-octanoyl-L-lysine + Acyl-carrier protein (R12427, EC 2.3.1.181). Catalysed by lipoyl(octanoyl) transferase: CGC52_02825.
2. [Lipoyl-carrier protein E2]-N6-octanoyl-L-lysine => Enzyme N6-(dihydrolipoyl)lysine. [Lipoyl-carrier protein E2]-N6-octanoyl-L-lysine + [Fe-S] cluster scaffold protein carrying a [4Fe-4S]2+ cluster + 2 S-Adenosyl-L-methionine + 2 Reduced [2Fe-2S] ferredoxin + 8 H+ <=> Enzyme N6-(dihydrolipoyl)lysine + [Fe-S] cluster scaffold protein + 2 Hydrogen sulfide + 4 Fe2+ + 2 L-Methionine + 2 5'-Deoxyadenosine + 2 Oxidized [2Fe-2S] ferredoxin (R12423, EC 2.8.1.8). Catalysed by lipoyl synthase: lipA (CGC52_08045).
3. From the substrate of step 1: Octanoyl-[acp] => [Glycine cleavage system H]-N6-octanoyl-L-lysine. Octanoyl-[acp] + Glycine cleavage system H <=> [Glycine cleavage system H]-N6-octanoyl-L-lysine + Acyl-carrier protein (R12428, EC 2.3.1.181). Catalysed by lipoyl(octanoyl) transferase: CGC52_02825.
4. [Glycine cleavage system H]-N6-octanoyl-L-lysine => Dihydrolipoylprotein. [Glycine cleavage system H]-N6-octanoyl-L-lysine + [Fe-S] cluster scaffold protein carrying a [4Fe-4S]2+ cluster + 2 S-Adenosyl-L-methionine + 2 Reduced [2Fe-2S] ferredoxin + 8 H+ <=> Dihydrolipoylprotein + [Fe-S] cluster scaffold protein + 2 Hydrogen sulfide + 4 Fe2+ + 2 L-Methionine + 2 5'-Deoxyadenosine + 2 Oxidized [2Fe-2S] ferredoxin (R12424, EC 2.8.1.8). Catalysed by lipoyl synthase: lipA.

## Riboflavin biosynthesis, plants and bacteria, GTP => riboflavin/FMN/FAD (module M00125, partly present)
1. GTP => 2,5-Diamino-6-(5-phospho-D-ribosylamino)pyrimidin-4(3H)-one. GTP + 4 H2O <=> Formate + 2,5-Diamino-6-(5-phospho-D-ribosylamino)pyrimidin-4(3H)-one + 2 Orthophosphate (R00425, EC 3.5.4.25). Catalysed by 3,4-dihydroxy 2-butanone 4-phosphate synthase / GTP cyclohydrolase II: ribB (CGC52_00075).
2. 2,5-Diamino-6-(5-phospho-D-ribosylamino)pyrimidin-4(3H)-one => 5-Amino-6-(5'-phosphoribosylamino)uracil. 2,5-Diamino-6-(5-phospho-D-ribosylamino)pyrimidin-4(3H)-one + H2O <=> 5-Amino-6-(5'-phosphoribosylamino)uracil + Ammonia (R03459, EC 3.5.4.26). Catalysed by diaminohydroxyphosphoribosylaminopyrimidine deaminase / 5-amino-6-(5-phosphoribosylamino)uracil reductase: ribD (CGC52_02170).
3. 5-Amino-6-(5'-phosphoribosylamino)uracil => 5-Amino-6-(5'-phospho-D-ribitylamino)uracil. 5-Amino-6-(5'-phospho-D-ribitylamino)uracil + NADP+ <=> 5-Amino-6-(5'-phosphoribosylamino)uracil + NADPH + H+ (R03458, EC 1.1.1.193). Catalysed by diaminohydroxyphosphoribosylaminopyrimidine deaminase / 5-amino-6-(5-phosphoribosylamino)uracil reductase: ribD.
4. 5-Amino-6-(5'-phospho-D-ribitylamino)uracil => 5-Amino-6-(1-D-ribitylamino)uracil. Reaction R07280. No gene is listed for this step.
5. New starting compound: D-Ribulose 5-phosphate => L-3,4-Dihydroxybutan-2-one 4-phosphate. D-Ribulose 5-phosphate <=> L-3,4-Dihydroxybutan-2-one 4-phosphate + Formate (R07281, EC 4.1.99.12). Catalysed by 3,4-dihydroxy 2-butanone 4-phosphate synthase / GTP cyclohydrolase II: ribB.
6. 5-Amino-6-(1-D-ribitylamino)uracil + L-3,4-Dihydroxybutan-2-one 4-phosphate => 6,7-Dimethyl-8-(D-ribityl)lumazine. 5-Amino-6-(1-D-ribitylamino)uracil + L-3,4-Dihydroxybutan-2-one 4-phosphate <=> 6,7-Dimethyl-8-(D-ribityl)lumazine + 2 H2O + Orthophosphate (R04457, EC 2.5.1.78). Catalysed by 6,7-dimethyl-8-ribityllumazine synthase: CGC52_04165.
7. 6,7-Dimethyl-8-(D-ribityl)lumazine => Riboflavin. 2 6,7-Dimethyl-8-(D-ribityl)lumazine <=> Riboflavin + 5-Amino-6-(1-D-ribitylamino)uracil (R00066, EC 2.5.1.9). Catalysed by riboflavin synthase: CGC52_09360.
8. Riboflavin => FMN. ATP + Riboflavin <=> ADP + FMN (R00549, EC 2.7.1.26). Catalysed by riboflavin kinase / FMN adenylyltransferase: ribF (CGC52_01200).
9. FMN => FAD. ATP + FMN <=> Diphosphate + FAD (R00161, EC 2.7.7.2). Catalysed by riboflavin kinase / FMN adenylyltransferase: ribF.

## Tetrahydrofolate biosynthesis, GTP => THF (module M00126, partly present)
1. GTP => Formamidopyrimidine nucleoside triphosphate. GTP + H2O <=> Formamidopyrimidine nucleoside triphosphate (R00428, EC 3.5.4.16). Catalysed by GTP cyclohydrolase IA: CGC52_03620.
2. Formamidopyrimidine nucleoside triphosphate => 2,5-Diaminopyrimidine nucleoside triphosphate. Formamidopyrimidine nucleoside triphosphate + H2O <=> 2,5-Diaminopyrimidine nucleoside triphosphate + Formate (R05046, EC 3.5.4.16). Catalysed by GTP cyclohydrolase IA: CGC52_03620.
3. 2,5-Diaminopyrimidine nucleoside triphosphate <=> 2,5-Diamino-6-(5'-triphosphoryl-3',4'-trihydroxy-2'-oxopentyl)-amino-4-oxopyrimidine (R05048, EC 3.5.4.16). Catalysed by GTP cyclohydrolase IA: CGC52_03620.
4. 2,5-Diamino-6-(5'-triphosphoryl-3',4'-trihydroxy-2'-oxopentyl)-amino-4-oxopyrimidine => 7,8-Dihydroneopterin 3'-triphosphate. 7,8-Dihydroneopterin 3'-triphosphate + H2O <=> 2,5-Diamino-6-(5'-triphosphoryl-3',4'-trihydroxy-2'-oxopentyl)-amino-4-oxopyrimidine (R04639, EC 3.5.4.16). Catalysed by GTP cyclohydrolase IA: CGC52_03620.
5. 7,8-Dihydroneopterin 3'-triphosphate => Dihydroneopterin phosphate. Reaction R04638. No gene is listed for this step.
6. Dihydroneopterin phosphate => 7,8-Dihydroneopterin. Reaction R04621. No gene is listed for this step.
  Alternative to steps 5-6: 7,8-Dihydroneopterin 3'-triphosphate => 7,8-Dihydroneopterin. 7,8-Dihydroneopterin 3'-triphosphate + 3 H2O <=> 7,8-Dihydroneopterin + 3 Orthophosphate (R04620, EC 3.1.3.1). Catalysed by alkaline phosphatase: CGC52_08695.
7. 7,8-Dihydroneopterin => 6-(Hydroxymethyl)-7,8-dihydropterin. 7,8-Dihydroneopterin <=> Glycolaldehyde + 6-(Hydroxymethyl)-7,8-dihydropterin (R03504, EC 4.1.2.25). Catalysed by 7,8-dihydroneopterin aldolase/epimerase/oxygenase: folB (CGC52_04925).
8. 6-(Hydroxymethyl)-7,8-dihydropterin => 6-Hydroxymethyl-7,8-dihydropterin diphosphate. Reaction R03503. No gene is listed for this step.
9. From the product of step 7: 6-(Hydroxymethyl)-7,8-dihydropterin => Dihydropteroate. 6-(Hydroxymethyl)-7,8-dihydropterin + 4-Aminobenzoate <=> Dihydropteroate + H2O (R03066, EC 2.5.1.15). Catalysed by dihydropteroate synthase: folP (CGC52_00645).
10. From the product of step 8: 6-Hydroxymethyl-7,8-dihydropterin diphosphate => Dihydropteroate. 6-Hydroxymethyl-7,8-dihydropterin diphosphate + 4-Aminobenzoate <=> Diphosphate + Dihydropteroate (R03067, EC 2.5.1.15). Catalysed by dihydropteroate synthase: folP.
11. Dihydropteroate => Dihydrofolate. ATP + Dihydropteroate + L-Glutamate <=> ADP + Orthophosphate + Dihydrofolate (R02237, EC 6.3.2.12, 6.3.2.17). Catalysed by dihydrofolate synthase / folylpolyglutamate synthase: CGC52_01930.
12. Dihydrofolate <=> Tetrahydrofolate. Tetrahydrofolate + NAD+ <=> Dihydrofolate + NADH + H+ (R00936, EC 1.5.1.3). Catalysed by dihydrofolate reductase: CGC52_03935. Alternatively: Tetrahydrofolate + NADP+ <=> Dihydrofolate + NADPH + H+ (R00939, EC 1.5.1.3). Catalysed by dihydrofolate reductase: CGC52_03935.

## Menaquinone biosynthesis, chorismate (+ polyprenyl-PP) => menaquinol (module M00116, partly present)
1. Chorismate <=> Isochorismate. Reaction R01717. No gene is listed for this step.
2. Isochorismate => 2-Succinyl-5-enolpyruvyl-6-hydroxy-3-cyclohexene-1-carboxylate. Isochorismate + 2-Oxoglutarate <=> 2-Succinyl-5-enolpyruvyl-6-hydroxy-3-cyclohexene-1-carboxylate + CO2 (R08165, EC 2.2.1.9). Catalysed by 2-succinyl-5-enolpyruvyl-6-hydroxy-3-cyclohexene-1-carboxylate synthase: CGC52_09645.
3. 2-Succinyl-5-enolpyruvyl-6-hydroxy-3-cyclohexene-1-carboxylate => (1R,6R)-6-Hydroxy-2-succinylcyclohexa-2,4-diene-1-carboxylate. Reaction R08166. No gene is listed for this step.
4. (1R,6R)-6-Hydroxy-2-succinylcyclohexa-2,4-diene-1-carboxylate => 2-Succinylbenzoate. 2-Succinylbenzoate + H2O <=> (1R,6R)-6-Hydroxy-2-succinylcyclohexa-2,4-diene-1-carboxylate (R04031, EC 4.2.1.113). Catalysed by o-succinylbenzoate synthase: CGC52_10610.
5. 2-Succinylbenzoate => 2-Succinylbenzoyl-CoA. ATP + 2-Succinylbenzoate + CoA <=> AMP + Diphosphate + 2-Succinylbenzoyl-CoA (R04030, EC 6.2.1.26). Catalysed by o-succinylbenzoate---CoA ligase: CGC52_01390.
6. 2-Succinylbenzoyl-CoA => 1,4-Dihydroxy-2-naphthoyl-CoA. 2-Succinylbenzoyl-CoA <=> 1,4-Dihydroxy-2-naphthoyl-CoA + H2O (R07263, EC 4.1.3.36). Catalysed by naphthoate synthase: CGC52_09155.
7. 1,4-Dihydroxy-2-naphthoyl-CoA => 1,4-Dihydroxy-2-naphthoate. 1,4-Dihydroxy-2-naphthoyl-CoA + H2O <=> 1,4-Dihydroxy-2-naphthoate + CoA (R07262, EC 3.1.2.28). Catalysed by 1,4-dihydroxy-2-naphthoyl-CoA hydrolase: CGC52_02535.
8. 1,4-Dihydroxy-2-naphthoate + all-trans-Polyprenyl diphosphate => Demethylmenaquinol. all-trans-Polyprenyl diphosphate + 1,4-Dihydroxy-2-naphthoate <=> Demethylmenaquinol + Diphosphate + CO2 (R10757, EC 2.5.1.74). Catalysed by 1,4-dihydroxy-2-naphthoate polyprenyltransferase: CGC52_07640.
9. Demethylmenaquinol => Menaquinol. Demethylmenaquinol + S-Adenosyl-L-methionine <=> Menaquinol + S-Adenosyl-L-homocysteine (R09736, EC 2.1.1.163). Catalysed by demethylmenaquinone methyltransferase / 2-methoxy-6-polyprenyl-1,4-benzoquinol methylase: CGC52_08355.

## De novo pyrimidine biosynthesis, glutamine (+ PRPP) => UMP (module M00051, partly present)
1. L-Glutamine => Carbamoyl phosphate. 2 ATP + L-Glutamine + HCO3- + H2O <=> 2 ADP + Orthophosphate + L-Glutamate + Carbamoyl phosphate (R00575, EC 6.3.5.5). Catalysed by carbamoyl-phosphate synthase large subunit: CGC52_09875; carbamoyl-phosphate synthase small subunit: CGC52_09995.
2. Carbamoyl phosphate => N-Carbamoyl-L-aspartate. Carbamoyl phosphate + L-Aspartate <=> Orthophosphate + N-Carbamoyl-L-aspartate (R01397, EC 2.1.3.2). Catalysed by aspartate carbamoyltransferase catalytic subunit: CGC52_08665.
3. N-Carbamoyl-L-aspartate => (S)-Dihydroorotate. (S)-Dihydroorotate + H2O <=> N-Carbamoyl-L-aspartate (R01993, EC 3.5.2.3). Catalysed by dihydroorotase: CGC52_00260, CGC52_08485.
4. (S)-Dihydroorotate => Orotate. (S)-Dihydroorotate + Quinone <=> Orotate + Hydroquinone (R01868, EC 1.3.5.2). Catalysed by dihydroorotate dehydrogenase: CGC52_00920.
5. Orotate + 5-Phospho-alpha-D-ribose 1-diphosphate => Orotidine 5'-phosphate. Orotidine 5'-phosphate + Diphosphate <=> Orotate + 5-Phospho-alpha-D-ribose 1-diphosphate (R01870, EC 2.4.2.10). Catalysed by orotate phosphoribosyltransferase: CGC52_01095.
6. Orotidine 5'-phosphate => UMP. Orotidine 5'-phosphate <=> UMP + CO2 (R00965, EC 4.1.1.23). Catalysed by orotidine-5'-phosphate decarboxylase: pyrF (CGC52_08645).

## Pimeloyl-ACP biosynthesis, BioC-BioH pathway, malonyl-ACP => pimeloyl-ACP (module M00572, partly present)
1. Malonyl-[acyl-carrier protein] => Malonyl-[acp] methyl ester. Reaction R09543. No gene is listed for this step.
2. Malonyl-[acp] methyl ester => 3-Ketoglutaryl-[acp] methyl ester. Malonyl-[acp] methyl ester + Malonyl-[acyl-carrier protein] <=> 3-Ketoglutaryl-[acp] methyl ester + CO2 + Acyl-carrier protein (R10115, EC 2.3.1.179). Catalysed by 3-oxoacyl-[acyl-carrier-protein] synthase II: CGC52_03050, fabF (CGC52_07670).
3. 3-Ketoglutaryl-[acp] methyl ester => 3-Hydroxyglutaryl-[acp] methyl ester. 3-Ketoglutaryl-[acp] methyl ester + NADPH + H+ <=> 3-Hydroxyglutaryl-[acp] methyl ester + NADP+ (R10116, EC 1.1.1.100). Catalysed by 3-oxoacyl-[acyl-carrier protein] reductase: fabG (CGC52_02295).
4. 3-Hydroxyglutaryl-[acp] methyl ester => Enoylglutaryl-[acp] methyl ester. Reaction R10117. No gene is listed for this step.
5. Enoylglutaryl-[acp] methyl ester => Glutaryl-[acp] methyl ester. Enoylglutaryl-[acp] methyl ester + NADPH + H+ <=> Glutaryl-[acp] methyl ester + NADP+ (R10118, EC 1.3.1.10). Catalysed by enoyl-[acyl-carrier protein] reductase I: CGC52_08565.
6. Glutaryl-[acp] methyl ester => 3-Ketopimeloyl-[acp] methyl ester. Glutaryl-[acp] methyl ester + Malonyl-[acyl-carrier protein] <=> 3-Ketopimeloyl-[acp] methyl ester + CO2 + Acyl-carrier protein (R10119, EC 2.3.1.179). Catalysed by 3-oxoacyl-[acyl-carrier-protein] synthase II: CGC52_03050, fabF.
7. 3-Ketopimeloyl-[acp] methyl ester => 3-Hydroxypimeloyl-[acp] methyl ester. 3-Ketopimeloyl-[acp] methyl ester + NADPH + H+ <=> 3-Hydroxypimeloyl-[acp] methyl ester + NADP+ (R10120, EC 1.1.1.100). Catalysed by 3-oxoacyl-[acyl-carrier protein] reductase: fabG.
8. 3-Hydroxypimeloyl-[acp] methyl ester => Enoylpimeloyl-[acp] methyl ester. Reaction R10121. No gene is listed for this step.
9. Enoylpimeloyl-[acp] methyl ester => Pimeloyl-[acyl-carrier protein] methyl ester. Enoylpimeloyl-[acp] methyl ester + NADPH + H+ <=> Pimeloyl-[acyl-carrier protein] methyl ester + NADP+ (R10122, EC 1.3.1.10). Catalysed by enoyl-[acyl-carrier protein] reductase I: CGC52_08565.
10. Pimeloyl-[acyl-carrier protein] methyl ester => Pimeloyl-[acyl-carrier protein]. Reaction R09725. No gene is listed for this step.

## Pantothenate biosynthesis, valine/L-aspartate => pantothenate (module M00119, partly present)
1. L-Valine <=> 3-Methyl-2-oxobutanoic acid. L-Valine + 2-Oxoglutarate <=> 3-Methyl-2-oxobutanoic acid + L-Glutamate (R01214, EC 2.6.1.42). Catalysed by branched-chain amino acid aminotransferase: CGC52_09835, CGC52_10450.
2. 3-Methyl-2-oxobutanoic acid => 2-Dehydropantoate. 5,10-Methylenetetrahydrofolate + 3-Methyl-2-oxobutanoic acid + H2O <=> Tetrahydrofolate + 2-Dehydropantoate (R01226, EC 2.1.2.11). Catalysed by 3-methyl-2-oxobutanoate hydroxymethyltransferase: panB (CGC52_00850).
3. 2-Dehydropantoate => (R)-Pantoate. Reaction R02472. No gene is listed for this step.
4. New starting compound: L-Aspartate => beta-Alanine. L-Aspartate <=> beta-Alanine + CO2 (R00489, EC 4.1.1.11). Catalysed by aspartate 1-decarboxylase: CGC52_00675.
5. (R)-Pantoate + beta-Alanine => Pantothenate. ATP + (R)-Pantoate + beta-Alanine <=> AMP + Diphosphate + Pantothenate (R02473, EC 6.3.2.1). Catalysed by pantoate--beta-alanine ligase: CGC52_01780.

## Further reactions
  Thiamin monophosphate => Thiamin diphosphate. ATP + Thiamin monophosphate <=> ADP + Thiamin diphosphate (R00617, EC 2.7.4.16). Catalysed by thiamine-monophosphate kinase: thiL (CGC52_04370).
  2-Methoxy-6-all-trans-polyprenyl-1,4-benzoquinol => 5-Methoxy-2-methyl-3-(all-trans-polyprenyl)benzene-1,4-diol. S-Adenosyl-L-methionine + 2-Methoxy-6-all-trans-polyprenyl-1,4-benzoquinol <=> S-Adenosyl-L-homocysteine + 5-Methoxy-2-methyl-3-(all-trans-polyprenyl)benzene-1,4-diol (R09737, EC 2.1.1.201). Catalysed by demethylmenaquinone methyltransferase / 2-methoxy-6-polyprenyl-1,4-benzoquinol methylase: CGC52_08355.
  Coproporphyrin III => Fe-coproporphyrin III. Fe-coproporphyrin III + 2 H+ <=> Coproporphyrin III + Fe2+ (R11329, EC 4.99.1.9). Catalysed by protoporphyrin/coproporphyrin ferrochelatase: CGC52_01690.
  Nicotinate D-ribonucleotide => Deamino-NAD+. ATP + Nicotinate D-ribonucleotide <=> Diphosphate + Deamino-NAD+ (R03005, EC 2.7.7.18). Catalysed by nicotinate-nucleotide adenylyltransferase: CGC52_11060.
  Deamino-NAD+ => NAD+. ATP + Deamino-NAD+ + Ammonia <=> AMP + Diphosphate + NAD+ (R00189, EC 6.3.1.5). Catalysed by NAD+ synthase: nadE (CGC52_06235).
  Glycine => Iminoglycine. Glycine + Oxygen <=> Iminoglycine + Hydrogen peroxide (R07463, EC 1.4.3.19). Catalysed by glycine oxidase: CGC52_05615.
  D-Fructose 6-phosphate => D-Mannose 6-phosphate. D-Mannose 6-phosphate <=> D-Fructose 6-phosphate (R00772, EC 5.3.1.8). Catalysed by mannose-6-phosphate isomerase: CGC52_03525.
  UDP-glucose => UDP-glucuronate. UDP-glucose + H2O + 2 NAD+ <=> UDP-glucuronate + 2 NADH + 2 H+ (R00286, EC 1.1.1.22). Catalysed by UDPglucose 6-dehydrogenase: CGC52_03835.
  2-Oxo-3-hydroxy-4-phosphobutanoate <=> O-Phospho-4-hydroxy-L-threonine. O-Phospho-4-hydroxy-L-threonine + 2-Oxoglutarate <=> 2-Oxo-3-hydroxy-4-phosphobutanoate + L-Glutamate (R05085, EC 2.6.1.52). Catalysed by phosphoserine aminotransferase: CGC52_02135.
  3-Amino-2-oxopropyl phosphate => Pyridoxine phosphate. 3-Amino-2-oxopropyl phosphate + 1-Deoxy-D-xylulose 5-phosphate <=> Pyridoxine phosphate + Orthophosphate + 2 H2O (R05838, EC 2.6.99.2). Catalysed by pyridoxine 5-phosphate synthase: CGC52_07535.
  Pyridoxine phosphate => Pyridoxal phosphate. Pyridoxine phosphate + Oxygen <=> Hydrogen peroxide + Pyridoxal phosphate (R00278, EC 1.4.3.5). Catalysed by pyridoxamine 5'-phosphate oxidase: pdxH (CGC52_02355).
  Thiamin monophosphate => Thiamine. Thiamin monophosphate + H2O <=> Thiamine + Orthophosphate (R02135, EC 3.1.3.1). Catalysed by alkaline phosphatase: CGC52_08695.
  8-Amino-7-(carboxyamino)nonanoate => Dethiobiotin. 8-Amino-7-(carboxyamino)nonanoate + ATP <=> Dethiobiotin + ADP + Orthophosphate (R12934, EC 6.3.3.3). Catalysed by dethiobiotin synthetase: bioD.
  Chorismate => 4-Amino-4-deoxychorismate. Chorismate + L-Glutamine <=> 4-Amino-4-deoxychorismate + L-Glutamate (R01716, EC 2.6.1.85). Catalysed by para-aminobenzoate synthetase component I: CGC52_04735.
  GTP => 7,8-Dihydroneopterin 3'-triphosphate. GTP + H2O <=> 7,8-Dihydroneopterin 3'-triphosphate + Formate (R00424, EC 3.5.4.16). Catalysed by GTP cyclohydrolase IA: CGC52_03620.
  7,8-Dihydroneopterin 3'-triphosphate => 6-Pyruvoyltetrahydropterin. 7,8-Dihydroneopterin 3'-triphosphate <=> 6-Pyruvoyltetrahydropterin + Triphosphate (R04286, EC 4.2.3.12). Catalysed by 6-pyruvoyltetrahydropterin/6-carboxytetrahydropterin synthase: CGC52_07035.
  NAD+ => NADP+. ATP + NAD+ <=> ADP + NADP+ (R00104, EC 2.7.1.23). Catalysed by NAD+ kinase: CGC52_04465.
  Dihydrofolate <=> Folate. Dihydrofolate + NAD+ <=> Folate + NADH + H+ (R02235, EC 1.5.1.3). Catalysed by dihydrofolate reductase: CGC52_03935.
  Folate => Tetrahydrofolate. Tetrahydrofolate + 2 NAD+ <=> Folate + 2 NADH + 2 H+ (R00937, EC 1.5.1.3). Catalysed by dihydrofolate reductase: CGC52_03935.
  Tetrahydrofolate <=> THF-L-glutamate. ATP + Tetrahydrofolate + L-Glutamate <=> ADP + Orthophosphate + THF-L-glutamate (R00942, EC 6.3.2.17). Catalysed by dihydrofolate synthase / folylpolyglutamate synthase: CGC52_01930.
  Folate => Tetrahydrofolate. Tetrahydrofolate + 2 NADP+ <=> Folate + 2 NADPH + 2 H+ (R00940, EC 1.5.1.3). Catalysed by dihydrofolate reductase: CGC52_03935.
  Dihydrofolate <=> Folate. Dihydrofolate + NADP+ <=> Folate + NADPH + H+ (R02236, EC 1.5.1.3). Catalysed by dihydrofolate reductase: CGC52_03935.
  UDP-glucuronate <=> UDP-D-galacturonate (R01385, EC 5.1.3.6). Catalysed by UDP-glucuronate 4-epimerase: CGC52_03830.
  Enzyme N6-(dihydrolipoyl)lysine <=> Enzyme N6-(lipoyl)lysine. Enzyme N6-(dihydrolipoyl)lysine + NAD+ <=> Enzyme N6-(lipoyl)lysine + NADH + H+ (R07618, EC 1.8.1.4). Catalysed by dihydrolipoyl dehydrogenase: lpdA (CGC52_01575), lpdA (CGC52_02375).
  L-Methionine => S-Adenosyl-L-methionine. Orthophosphate + Diphosphate + S-Adenosyl-L-methionine <=> ATP + L-Methionine + H2O (R00177, EC 2.5.1.6). Catalysed by S-adenosylmethionine synthetase: CGC52_10640.
  Nicotinamide => Nicotinate. Nicotinamide + H2O <=> Nicotinate + Ammonia (R01268, EC 3.5.1.19). Catalysed by nicotinamidase/pyrazinamidase: CGC52_03395.
  Nicotinate => Nicotinate D-ribonucleotide. Nicotinate D-ribonucleotide + Diphosphate + ADP + Orthophosphate <=> Nicotinate + 5-Phospho-alpha-D-ribose 1-diphosphate + ATP + H2O + H+ (R01724, EC 6.3.4.21). Catalysed by nicotinate phosphoribosyltransferase: pncB (CGC52_08085).
  L-Cysteine => [Enzyme]-S-sulfanylcysteine. [Enzyme]-cysteine + L-Cysteine <=> [Enzyme]-S-sulfanylcysteine + L-Alanine (R07460, EC 2.8.1.7). Catalysed by cysteine desulfurase: CGC52_02545.
  7,8-Dihydrobiopterin => Tetrahydrobiopterin. Tetrahydrobiopterin + NADP+ <=> 7,8-Dihydrobiopterin + NADPH + H+ (R11765, EC 1.5.1.3). Catalysed by dihydrofolate reductase: CGC52_03935.
  THF-polyglutamate <=> THF-polyglutamate. ATP + THF-polyglutamate(n) + L-Glutamate <=> ADP + Orthophosphate + THF-polyglutamate(n+1) (R04241, EC 6.3.2.17). Catalysed by dihydrofolate synthase / folylpolyglutamate synthase: CGC52_01930.

## Modules complete in this genome
  Adenine ribonucleotide biosynthesis, IMP => ADP,ATP (M00049)
  Pyrimidine ribonucleotide biosynthesis, UMP => UDP/UTP,CDP/CTP (M00052)
  C1-unit interconversion, prokaryotes (M00140)
  Coenzyme A biosynthesis, pantothenate => CoA (M00120)
  Heme biosynthesis, plants and bacteria, glutamate => heme (M00121)
  Biotin biosynthesis, pimeloyl-ACP/CoA => biotin (M00123)
  Lipoic acid biosynthesis, plants and bacteria, octanoyl-ACP => dihydrolipoyl-E2/H (M00881)
